Lysine metabolism in Escherichia coli 3 3884
Subsystem of AGORA2 Escherichia coli 3 3884, a genome-scale metabolic model of Escherichia coli 3 3884, version 2.01. It holds 21 reactions and 23 genes.

- N2-Acetyl-L-aminoadipyl-delta-phosphate + Nicotinamide adenine dinucleotide phosphate - reduced → N2-Acetyl-L-aminoadipate semialdehyde + Nicotinamide adenine dinucleotide phosphate + hydrogenphosphate in the cytosol. Lysine biosynthesis AAA pathway 2/AcetylCoA to Lysine, encoded by EC33884_RS15495 or WP_000799956.1 or WP_001289165.1.
- Water + Lysopine + Nicotinamide adenine dinucleotide phosphate ⇌ proton + L-lysine + Nicotinamide adenine dinucleotide phosphate - reduced + Pyruvate in the cytosol. N2-(D-1-carboxylethyl)-L-lysine:NADP+ oxidoreductase (L-lysine-forming), encoded by WP_001295331.1 or EC33884_RS11430.
- L-lysine ⇌ (3S)-3,6-Diaminohexanoate in the cytosol. Lysine 2,3-aminomutase (EC 5.4.3.2), encoded by EC33884_RS23785.
- proton + L-lysine → 1,5-Diaminopentane + Carbon dioxide in the cytosol. lysine decarboxylase (EC 4.1.1.18), encoded by (WP_000978647.1 or WP_001295380.1) or EC33884_RS23860 or EC33884_RS21575.
- 1,5-Diaminopentane + 2-Oxoglutarate → L-glutamate + Water + proton + Piperideine in the cytosol. Cadaverine aminotranferase, no gene assigned.
- 5-Aminopentanoate + 2-Oxoglutarate ⇌ L-glutamate + 5-Oxopentanoate in the cytosol. 5-aminopentanoate:2-oxoglutarate aminotransferase (EC 2.6.1.48), no gene assigned.
- 2-Oxoglutarate + N-Succinyl-LL-2,6-diaminoheptanedioate ⇌ L-glutamate + N-Succinyl-2-L-amino-6-oxoheptanedioate in the cytosol. succinyldiaminopimelate transaminase (EC 2.6.1.17), encoded by 869689.4.2925_8.peg.
- Water + Nicotinamide adenine dinucleotide + 5-Oxopentanoate ⇌ Glutarate + 2 proton + Nicotinamide adenine dinucleotide - reduced in the cytosol. glutarate-semialdehyde:NAD+ oxidoreductase (EC 1.2.1.20), no gene assigned.
- ATP + Coenzyme A + Glutarate → ADP + glutaryl-CoA(5-) + hydrogenphosphate in the cytosol. glutaryl-CoA synthetase (EC 6.2.1.6), no gene assigned.
- 2 Water + Nicotinamide adenine dinucleotide + Piperideine → 5-Aminopentanoate + proton + Nicotinamide adenine dinucleotide - reduced in the cytosol. Piperideine dehydrogenase (EC 1.5.1), no gene assigned.
- L-lysine ⇌ D-lysine in the cytosol. Lysine racemase, encoded by EC33884_RS18515 or EC33884_RS25420.
- D-lysine ⇌ 2,5-Diaminohexanoate in the cytosol. D-2,6-Diaminohexanoic acid 5,6-aminomutase, encoded by WP_000045305.1.
- L-Aspartate 4-semialdehyde + Pyruvate ⇌ 4-hydroxy-tetrahydrodipicolinate + Water + proton in the cytosol. 4-hydroxy-tetrahydrodipicolinate synthase, encoded by 869689.4.3726.peg.
- 4-hydroxy-tetrahydrodipicolinate + proton + Nicotinamide adenine dinucleotide - reduced ⇌ Water + Nicotinamide adenine dinucleotide + 2,3,4,5-Tetrahydrodipicolinate in the cytosol. 4-hydroxy-tetrahydrodipicolinate reductase, encoded by 869689.4.4355.peg.
- Water + Succinyl-CoA + 2,3,4,5-Tetrahydrodipicolinate → Coenzyme A + N-Succinyl-2-L-amino-6-oxoheptanedioate in the cytosol. tetrahydrodipicolinate succinylase (EC 2.3.1.117), encoded by 869689.4.4218.peg.
- Water + N6-Acetyl-LL-2,6-diaminoheptanedioate ⇌ LL-2,6-Diaminoheptanedioate + Acetate in the cytosol. N-acetyl-L,L-diaminopimelate deacetylase (EC 3.5.1.47), encoded by 869689.4.4977_17.peg.
- LL-2,6-Diaminoheptanedioate ⇌ meso-2,6-Diaminoheptanedioate in the cytosol. diaminopimelate epimerase (EC 5.1.1.7), encoded by WP_001160654.1 or EC33884_RS25605.
- meso-2,6-Diaminoheptanedioate + proton → Carbon dioxide + L-lysine in the cytosol. diaminopimelate decarboxylase (EC 4.1.1.20), encoded by 869689.4.3401_21.peg.
- S-Adenosyl-L-methionine + Peptidyl-L-lysine → Protein N6-Methyl-L-Lysine + S-Adenosyl-L-homocysteine in the cytosol. HMR 6975 (EC 2.1.1.43), encoded by EC33884_RS17995.
- Protein N6-Methyl-L-Lysine + S-Adenosyl-L-methionine → Protein N6,N6-dimethyl-L-lysine + S-Adenosyl-L-homocysteine in the cytosol. S-Adenosyl-L-Methionine:Cytochrome-C-L-Lysine N6-Methyltransferase (EC 2.1.1.43), encoded by EC33884_RS17995.
- Water + N-Succinyl-LL-2,6-diaminoheptanedioate → LL-2,6-Diaminoheptanedioate + Succinate in the cytosol. succinyl-diaminopimelate desuccinylase (EC 3.5.1.18), encoded by 869689.4.3718.peg.

Genes: 869689.4.4355.peg, 869689.4.3726.peg, EC33884_RS15495, WP_000799956.1, WP_001289165.1, WP_001295331.1, EC33884_RS11430, WP_000045305.1, 869689.4.4977_17.peg, 869689.4.3401_21.peg, WP_001160654.1, EC33884_RS25605, EC33884_RS17995, EC33884_RS23785, WP_000978647.1, WP_001295380.1, EC33884_RS23860, EC33884_RS21575, EC33884_RS18515, EC33884_RS25420, 869689.4.3718.peg, 869689.4.2925_8.peg, 869689.4.4218.peg